EMBL GEMs Bacteroides coprosuis DSM 18011: Nucleotide Salvage Pathway
Organism: Bacteroides coprosuis DSM 18011
92 reactions and 36 genes.
The model file names no subsystems; reactions are grouped by the subsystem or pathway that their identifiers have in BiGG, VMH, KEGG or MetaCyc, so a group may be only a fragment of its pathway.

reaction | equation | compartment | EC | gene rule | PMID
Adenylate kinase | AMP + ATP <-> 2 ADP | cytosol | 2.7.4.3 | WP_006744153.1 | -
Adentylate kinase (GTP) | AMP + GTP <-> ADP + GDP | cytosol | 2.7.4.4 | WP_006743430.1 or WP_006744153.1 | -
AMP nucleosidase | AMP + H2O -> Adenine + Alpha-D-Ribose 5-phosphate | cytosol | 3.2.2.4 | WP_006744917.1 | -
Adenine phosphoribosyltransferase | Adenine + 5-Phospho-alpha-D-ribose 1-diphosphate -> AMP + Diphosphate | cytosol | 2.4.2.8 | WP_006743720.1 | -
Purine-nucleoside phosphorylase (Adenosine) | Adenosine + Phosphate <-> Adenine + Alpha-D-Ribose 1-phosphate | cytosol | 2.4.2.1 | WP_006744169.1 | -
Purine-nucleoside phosphorylase (Deoxyadenosine) | Deoxyadenosine + Phosphate <-> 2-Deoxy-D-ribose 1-phosphate + Adenine | cytosol | 2.4.2.1 | WP_006744169.1 | -
Deoxyuridine phosphorylase | Deoxyuridine + Phosphate <-> 2-Deoxy-D-ribose 1-phosphate + Uracil | cytosol | 2.4.2.4 | WP_006744169.1 | -
Purine-nucleoside phosphorylase (Deoxyguanosine) | Deoxyguanosine + Phosphate <-> 2-Deoxy-D-ribose 1-phosphate + Guanine | cytosol | 2.4.2.4 | WP_006744169.1 | -
Purine-nucleoside phosphorylase (Deoxyinosine) | Deoxyinosine + Phosphate <-> 2-Deoxy-D-ribose 1-phosphate + Hypoxanthine | cytosol | 2.4.2.4 | WP_006744169.1 | -
Thymidine phosphorylase | Phosphate + Thymidine <-> 2-Deoxy-D-ribose 1-phosphate + Thymine | cytosol | 2.4.2.4 | - | -
Hypoxanthine phosphoribosyltransferase (Hypoxanthine) | Hypoxanthine + 5-Phospho-alpha-D-ribose 1-diphosphate -> IMP + Diphosphate | cytosol | 2.4.2.8 | WP_006744152.1 | -
5'-nucleotidase (IMP) | H2O + IMP -> Inosine + Phosphate | cytosol | 3.1.3.5 | WP_006744073.1 | -
Insosine kinase | ATP + Inosine -> ADP + H+ + IMP | cytosol | 2.7.1.73 | WP_006743825.1 | -
Purine-nucleoside phosphorylase (Inosine) | Inosine + Phosphate <-> Hypoxanthine + Alpha-D-Ribose 1-phosphate | cytosol | 2.4.2.15 | WP_006744169.1 | -
Purine-nucleoside phosphorylase (Guanosine) | Guanosine + Phosphate <-> Guanine + Alpha-D-Ribose 1-phosphate | cytosol | 2.4.2.15 | WP_006744169.1 | -
Guanine deaminase | Guanine + H+ + H2O -> Ammonium + Xanthine | cytosol | 3.5.4.3 | WP_006745510.1 | -
Purine-nucleoside phosphorylase (Xanthosine) | Phosphate + Xanthosine <-> Alpha-D-Ribose 1-phosphate + Xanthine | cytosol | 2.4.2.1 | WP_006744169.1 | -
Xanthine phosphoribosyltransferase | 5-Phospho-alpha-D-ribose 1-diphosphate + Xanthine -> Diphosphate + Xanthosine 5'-phosphate | cytosol | 2.4.2.8 | WP_006744188.1 | -
5'-nucleotidase (XMP) | H2O + Xanthosine 5'-phosphate -> Phosphate + Xanthosine | cytosol | 3.1.3.5 | WP_006744073.1 or WP_040310331.1 | -
Guanine phosphoribosyltransferase | Guanine + 5-Phospho-alpha-D-ribose 1-diphosphate -> GMP + Diphosphate | cytosol | 2.4.2.8 | WP_006743720.1 or WP_006744152.1 | -
Guanylate kinase (GMP:ATP) | ATP + GMP <-> ADP + GDP | cytosol | 2.7.4.8 | WP_006743430.1 | -
5'-nucleotidase (GMP) | GMP + H2O -> Guanosine + Phosphate | cytosol | 3.1.3.5 | WP_006744073.1 or WP_040310331.1 | -
Guanosine kinase | ATP + Guanosine -> ADP + GMP + H+ | cytosol | 2.7.1.73 | WP_006743825.1 | -
Uracil phosphoribosyltransferase | 5-Phospho-alpha-D-ribose 1-diphosphate + Uracil -> Diphosphate + UMP | cytosol | 2.4.2.9 | WP_006743813.1 | -
5'-nucleotidase (UMP) | H2O + UMP -> Phosphate + Uridine | cytosol | 3.1.3.5 | WP_006744026.1 or WP_006744073.1 or WP_040310331.1 | -
Uridine kinase  ATPUridine | ATP + Uridine -> ADP + H+ + UMP | cytosol | 2.7.1.48 | WP_006743849.1 or WP_040310115.1 | -
UMP kinase | ATP + UMP <-> ADP + UDP | cytosol | 2.7.4.4 | WP_006743454.1 or WP_006744035.1 | -
Uridine kinase (GTP:Uridine) | GTP + Uridine -> GDP + H+ + UMP | cytosol | 2.7.1.48 | WP_006743849.1 or WP_040310115.1 | -
Ap4A synthetase | 2 ATP + H+ -> P1,P4-Bis(5'-adenosyl) tetraphosphate + Diphosphate | cytosol | 2.7.7 | WP_006745756.1 | -
Ap4A hydrolase | P1,P4-Bis(5'-adenosyl) tetraphosphate + H2O -> 2 ADP + 2 H+ | cytosol | 3.6.1.41 | WP_006743864.1 | -
ATP amine hydrolysis (spontaneous) | ATP + H+ + H2O -> ITP + Ammonium | cytosol | 3.5.4.18 | none (spontaneous) | -
Adentylate kinase (ITP) | AMP + ITP <-> ADP + IDP | cytosol | - | WP_006744153.1 | -
Nucleoside-triphosphatase (ITP) | H2O + ITP -> H+ + IDP + Phosphate | cytosol | 3.6.1.5 | WP_006744033.1 | -
Nucleoside triphosphate pyrophosphorylase (itp) | H2O + ITP -> H+ + IMP + Diphosphate | cytosol | 3.6.1.8 | WP_006743789.1 or WP_006745721.1 | -
Cytosine deaminase | Cytosine + H+ + H2O -> Ammonium + Uracil | cytosol | 3.5.4.1 | WP_006744040.1 | -
Cytidylate kinase (CMP) | ATP + CMP <-> ADP + CDP | cytosol | 2.7.4.25 | WP_006743454.1 | -
Nucleoside-diphosphate kinase (ATP:CDP) | ATP + CDP <-> ADP + CTP | cytosol | 2.7.4.6 | WP_006743519.1 | -
Nucleoside-triphosphatase (CTP) | CTP + H2O -> CDP + H+ + Phosphate | cytosol | 3.6.1.5 | WP_006744033.1 | -
Ribonucleoside-diphosphate reductase (CDP) | CDP + Reduced thioredoxin -> DCDP + H2O + Oxidized thioredoxin | cytosol | 1.17.4.1 | WP_006743380.1 or WP_006744045.1 or (WP_006744708.1 and WP_006744709.1) | -
Cytidylate kinase (dCMP) | ATP + DCMP <-> ADP + DCDP | cytosol | 2.7.4.25 | WP_006743454.1 | -
Nucleoside-diphosphate kinase (ATP:dCDP) | ATP + DCDP <-> ADP + DCTP | cytosol | 2.7.4.6 | WP_006743519.1 | -
Nucleoside triphosphate pyrophosphorylase (dctp) | DCTP + H2O -> DCMP + H+ + Diphosphate | cytosol | 3.6.1.65 | WP_006745721.1 | -
5'-nucleotidase (dCMP) | DCMP + H2O -> Deoxycytidine + Phosphate | cytosol | 3.1.3.89 | WP_006744073.1 or WP_040310331.1 | -
Deoxycytidine deaminase | Deoxycytidine + H+ + H2O -> Deoxyuridine + Ammonium | cytosol | 3.5.4.5 | WP_006745393.1 | -
Deoxyuridine kinase (ATP:Deoxyuridine) | ATP + Deoxyuridine -> ADP + DUMP + H+ | cytosol | 2.7.1.21 | WP_040310107.1 | -
5'-nucleotidase (dUMP) | DUMP + H2O -> Deoxyuridine + Phosphate | cytosol | 3.1.3.89 | WP_006744026.1 or WP_006744073.1 or WP_040310331.1 | -
Thymidylate synthase | DUMP + 5,10-Methylenetetrahydrofolate -> 7,8-Dihydrofolate + DTMP | cytosol | 2.1.1.45 | WP_006743442.1 | -
DTMP kinase | ATP + DTMP <-> ADP + DTDP | cytosol | 2.7.4.9 | - | -
Nucleoside-diphosphate kinase (ATP:dTDP) | ATP + DTDP <-> ADP + DTTP | cytosol | 2.7.4.6 | WP_006743519.1 | -
Nucleoside triphosphate pyrophosphorylase (dttp) | DTTP + H2O -> DTMP + H+ + Diphosphate | cytosol | 3.6.1.19 | WP_006745721.1 | -
5'-nucleotidase (dTMP) | DTMP + H2O -> Phosphate + Thymidine | cytosol | 3.1.3.89 | WP_006744026.1 or WP_006744073.1 or WP_040310331.1 | -
Thymidine kinase (ATP:thymidine) | ATP + Thymidine -> ADP + DTMP + H+ | cytosol | 2.7.1.21 | WP_040310107.1 | -
Uridylate kinase (dUMP) | ATP + DUMP <-> ADP + DUDP | cytosol | 2.7.4.9 | WP_006743454.1 | -
Nucleoside-diphosphate kinase (ATP:dUDP) | ATP + DUDP <-> ADP + DUTP | cytosol | 2.7.4.6 | WP_006743519.1 | -
DUTP diphosphatase | DUTP + H2O -> DUMP + H+ + Diphosphate | cytosol | 3.6.1.23 | WP_006743626.1 | -
Nucleoside triphosphate pyrophosphorylase (ctp) | CTP + H2O -> CMP + H+ + Diphosphate | cytosol | 3.6.1.8 | WP_006745721.1 | -
Ribonucleoside triphosphate reductase  CTP | CTP + Reduced thioredoxin -> DCTP + H2O + Oxidized thioredoxin | cytosol | 1.17.4.2 | WP_006743421.1 | -
GTP amine hydrolysis (spontaneous) | GTP + H+ + H2O -> Ammonium + XTP | cytosol | - | none (spontaneous) | -
Nucleoside triphosphate pyrophosphorylase (xtp) | H2O + XTP -> H+ + Diphosphate + Xanthosine 5'-phosphate | cytosol | 3.6.1.66 | WP_006743789.1 | -
Nucleoside-diphosphate kinase (ATP:GDP) | ATP + GDP <-> ADP + GTP | cytosol | 2.7.4.6 | WP_006743519.1 | -
Nucleoside-diphosphate kinase (ATP:UDP) | ATP + UDP <-> ADP + UTP | cytosol | 2.7.4.6 | WP_006743519.1 | -
Nucleoside triphosphate pyrophosphorylase (utp) | H2O + UTP -> H+ + Diphosphate + UMP | cytosol | 3.6.1.8 | WP_006745721.1 | -
Ribonucleoside triphosphate reductase  UTP | Reduced thioredoxin + UTP -> DUTP + H2O + Oxidized thioredoxin | cytosol | 1.17.4.2 | WP_006743421.1 | -
Ribonucleoside-triphosphate reductase (UTP) (flavodoxin) | UTP + Flavodoxin (reduced) - obsolete -> DUTP + H2O + Flavodoxin (oxidized) - obsolete | cytosol | - | - | -
Nicotinate-nucleotide adenylyltransferase | ATP + H+ + Nicotinate D-ribonucleotide <-> Deamino-NAD+ + Diphosphate | cytosol | 2.7.7.18 | WP_006743431.1 | -
5'-nucleotidase (CMP) | CMP + H2O -> Cytidine + Phosphate | cytosol | 3.1.3.91 | WP_006744073.1 or WP_040310331.1 | -
Cytidine deaminase | Cytidine + H+ + H2O -> Ammonium + Uridine | cytosol | 3.5.4.5 | WP_006745393.1 | -
ATP:cytidine 5'-phosphotransferase | ATP + Cytidine -> ADP + CMP + H+ | cytosol | 2.7.1.48 | WP_040310115.1 | -
Cytidine kinase (GTP) | Cytidine + GTP -> CMP + GDP + H+ | cytosol | 2.7.1.48 | WP_006743849.1 or WP_040310115.1 | -
5'-nucleotidase (AMP) | AMP + H2O -> Adenosine + Phosphate | cytosol | 3.1.3.5 | WP_006744073.1 or WP_040310331.1 | -
Adenosine kinase | Adenosine + ATP -> ADP + AMP + H+ | cytosol | 2.7.1.74 | WP_006744153.1 | -
Nucleoside-triphosphatase (GTP) | GTP + H2O -> GDP + H+ + Phosphate | cytosol | 3.6.5.6 | WP_006744033.1 | -
Nucleoside triphosphate pyrophosphorylase (gtp) | GTP + H2O -> GMP + H+ + Diphosphate | cytosol | 3.6.1.8 | WP_006745721.1 | -
Nucleoside triphosphate pyrophosphorylase (atp) | ATP + H2O -> AMP + H+ + Diphosphate | cytosol | 3.6.1.8 | WP_006745721.1 | -
Ribonucleoside-diphosphate reductase (ADP) | ADP + Reduced thioredoxin -> DADP + H2O + Oxidized thioredoxin | cytosol | 1.17.4.1 | WP_006743380.1 or WP_006744045.1 or (WP_006744708.1 and WP_006744709.1) | -
Deoxyadenylate kinase | ATP + DAMP <-> ADP + DADP | cytosol | 2.7.4.3 | WP_006743394.1 or WP_006744153.1 | -
Nucleoside-diphosphate kinase (ATP:dADP) | ATP + DADP <-> ADP + DATP | cytosol | 2.7.4.6 | WP_006743519.1 | -
DATP amine hydrolysis (spontaneous) | DATP + H+ + H2O -> DITP + Ammonium | cytosol | - | none (spontaneous) | -
Nucleoside triphosphate pyrophosphorylase (ditp) | DITP + H2O -> DIMP + H+ + Diphosphate | cytosol | 3.6.1.66 | WP_006743789.1 or WP_006745721.1 | -
5'-nucleotidase (dIMP) | DIMP + H2O -> Deoxyinosine + Phosphate | cytosol | - | - | -
Nucleoside triphosphate pyrophosphorylase (datp) | DATP + H2O -> DAMP + H+ + Diphosphate | cytosol | 3.6.1.19 | WP_006745721.1 | -
5'-nucleotidase (dAMP) | DAMP + H2O -> Deoxyadenosine + Phosphate | cytosol | 3.1.3.89 | WP_006744073.1 or WP_040310331.1 | -
Ribonucleoside-diphosphate reductase (GDP) | GDP + Reduced thioredoxin -> DGDP + H2O + Oxidized thioredoxin | cytosol | 1.17.4.1 | WP_006743380.1 or WP_006744045.1 or (WP_006744708.1 and WP_006744709.1) | -
Deoxyguanylate kinase (dGMP:ATP) | ATP + DGMP <-> ADP + DGDP | cytosol | 2.7.4.8 | WP_006743430.1 | -
Nucleoside-diphosphate kinase (ATP:dGDP) | ATP + DGDP <-> ADP + DGTP | cytosol | 2.7.4.6 | WP_006743519.1 | -
Nucleoside triphosphate pyrophosphorylase (dgtp) | DGTP + H2O -> DGMP + H+ + Diphosphate | cytosol | 3.6.1.19 | WP_006745721.1 | -
5'-nucleotidase (dGMP) | DGMP + H2O -> Deoxyguanosine + Phosphate | cytosol | 3.1.3.89 | WP_006744073.1 or WP_040310331.1 | -
Nucleoside triphosphate tripolyhydrolase | DGTP + H2O -> Deoxyguanosine + Inorganic triphosphate | cytosol | 3.1.5.1 | WP_006743627.1 | -
Ribonucleoside-diphosphate reductase (UDP) | Reduced thioredoxin + UDP -> DUDP + H2O + Oxidized thioredoxin | cytosol | 1.17.4.1 | WP_006743380.1 or WP_006744045.1 or (WP_006744708.1 and WP_006744709.1) | -
Ribonucleoside triphosphate reductase  ATP | ATP + Reduced thioredoxin -> DATP + H2O + Oxidized thioredoxin | cytosol | 1.17.4.2 | WP_006743421.1 | -
Ribonucleoside triphosphate reductase  GTP | GTP + Reduced thioredoxin -> DGTP + H2O + Oxidized thioredoxin | cytosol | 1.17.4.2 | WP_006743421.1 | -
Ribonucleoside-triphosphate reductase (GTP) (flavodoxin) | 2 Flavodoxin reduced + GTP + 2 H+ -> DGTP + 2 Flavodoxin semi oxidized + H2O | cytosol | - | - | -

Genes: WP_006744153.1, WP_006743430.1, WP_006743720.1, WP_006744917.1, WP_006743864.1, WP_006745756.1, WP_006744040.1, WP_006745393.1, WP_040310115.1, WP_006743849.1, WP_006743454.1, WP_006743394.1, WP_040310107.1, WP_006744169.1, WP_006743626.1, WP_006743825.1, WP_006745510.1, WP_006744152.1, WP_006743519.1, WP_006743431.1, WP_006744026.1, WP_006744073.1, WP_040310331.1, WP_006744033.1, WP_006745721.1, WP_006743789.1, WP_006743627.1, WP_006743380.1, WP_006744045.1, WP_006744708.1, WP_006744709.1, WP_006743421.1, WP_006743442.1, WP_006744035.1, WP_006743813.1, WP_006744188.1